Steroid biosynthesis in Saccharomyces cerevisiae S288C
Subsystem of The Consensus Genome-Scale Metabolic Model of Yeast (SysBioChalmers/yeast-GEM), a genome-scale metabolic model of Saccharomyces cerevisiae S288C. It holds 43 reactions and 20 genes.

- oleoyl-CoA + episterol <-> CoA + episteryl oleate in the endoplasmic reticulum membrane. acyl-CoA:sterol acyltransferase (oleoyl-CoA:episterol), ER membrane (EC 2.3.1.26), encoded by ARE1. PMID 10672016.
- oleoyl-CoA + ergosterol -> CoA + ergosteryl oleate in the endoplasmic reticulum membrane. acyl-CoA:sterol acyltransferase (oleoyl-CoA:ergosterol), ER membrane (EC 2.3.1.26), encoded by ARE1 or ARE2. PMID 10672016. rxnDirection curated (PR #227)
- oleoyl-CoA + fecosterol <-> CoA + fecosteryl oleate in the endoplasmic reticulum membrane. acyl-CoA:sterol acyltransferase (oleoyl-CoA:fecosterol), ER membrane (EC 2.3.1.26), encoded by ARE1. PMID 10672016.
- oleoyl-CoA + lanosterol -> CoA + lanosteryl oleate in the endoplasmic reticulum membrane. acyl-CoA:sterol acyltransferase (oleoyl-CoA:lanosterol), ER membrane (EC 2.3.1.26), encoded by ARE1. PMID 10672016. rxnDirection curated (PR #227)
- oleoyl-CoA + zymosterol <-> CoA + zymosteryl oleate in the endoplasmic reticulum membrane. acyl-CoA:sterol acyltransferase (oleoyl-CoA:zymosterol), ER membrane (EC 2.3.1.26), encoded by ARE1. PMID 10672016.
- palmitoleoyl-CoA(4-) + episterol <-> CoA + episteryl palmitoleate in the endoplasmic reticulum membrane. acyl-CoA:sterol acyltransferase (palmitoleoyl-CoA:episterol), ER membrane (EC 2.3.1.26), encoded by ARE1. PMID 10672016.
- palmitoleoyl-CoA(4-) + ergosterol <-> CoA + ergosteryl palmitoleate in the endoplasmic reticulum membrane. acyl-CoA:sterol acyltransferase (palmitoleoyl-CoA:ergosterol), ER membrane (EC 2.3.1.26), encoded by ARE1 or ARE2. PMID 10672016.
- palmitoleoyl-CoA(4-) + fecosterol <-> CoA + fecosteryl palmitoleate in the endoplasmic reticulum membrane. acyl-CoA:sterol acyltransferase (palmitoleoyl-CoA:fecosterol), ER membrane (EC 2.3.1.26), encoded by ARE1. PMID 10672016.
- palmitoleoyl-CoA(4-) + lanosterol <-> CoA + lanosteryl palmitoleate in the endoplasmic reticulum membrane. acyl-CoA:sterol acyltransferase (palmitoleoyl-CoA:lanosterol), ER membrane (EC 2.3.1.26), encoded by ARE1. PMID 10672016.
- palmitoleoyl-CoA(4-) + zymosterol <-> CoA + zymosteryl palmitoleate in the endoplasmic reticulum membrane. acyl-CoA:sterol acyltransferase (palmitoleoyl-CoA:zymosterol), ER membrane (EC 2.3.1.26), encoded by ARE1. PMID 10672016.
- ergosta-5,7,22,24(28)-tetraen-3beta-ol + H+ + NADPH -> ergosterol + NADP(+) in the endoplasmic reticulum. C-s24 sterol reductase (EC 1.3.1.71), encoded by ERG4.
- (S)-2,3-epoxysqualene -> lanosterol in the cytoplasm. lanosterol synthase (EC 5.4.99.7), encoded by ERG7.
- 2 H+ + lanosterol + 3 NADPH + 3 oxygen -> 4,4-dimethyl-5alpha-cholesta-8,14,24-trien-3beta-ol + formate + 4 H2O + 3 NADP(+) in the cytoplasm. cytochrome P450 lanosterol 14-alpha-demethylase (NADP) (EC 1.14.13.70, 1.6.2.4), encoded by ERG11 and NCP1. PMID 10622712.
- 4,4-dimethyl-5alpha-cholesta-8,14,24-trien-3beta-ol + H+ + NADPH -> 14-demethyllanosterol + NADP(+) in the cytoplasm. C-14 sterol reductase (EC 1.3.1.70), encoded by ERG24.
- 14-demethyllanosterol [cytoplasm] + 5 H+ [cytoplasm] + 3 oxygen [cytoplasm] + 6 ferrocytochrome b5 [endoplasmic reticulum membrane] -> 4beta-methylzymosterol-4alpha-carboxylic acid [cytoplasm] + 4 H2O [cytoplasm] + 6 ferricytochrome b5 [endoplasmic reticulum membrane]. C-4 sterol methyl oxidase (4,4-dimethylzymosterol) (EC 1.14.13.72), encoded by ERG25. model.S(601,217) curated (PR #222)
- 4beta-methylzymosterol-4alpha-carboxylic acid + NAD -> 3-dehydro-4-methylzymosterol + CO2 + NADH in the cytoplasm. C-3 sterol dehydrogenase (4-methylzymosterol) (EC 1.1.1.170), encoded by ERG26. model.S(601,211) curated (PR #222)
- 3-dehydro-4-methylzymosterol + H+ + NADPH -> 4alpha-methylzymosterol + NADP(+) in the cytoplasm. C-3 sterol keto reductase (4-methylzymosterol) (EC 1.1.1.270), encoded by ERG27.
- 4alpha-methylzymosterol + H+ + NADPH + oxygen -> H2O + NADP(+) + zymosterol intermediate 1a in the cytoplasm. C-4 methyl sterol oxidase (EC 1.14.13.72), encoded by ERG25.
- NADP(+) + zymosterol intermediate 1c -> CO2 + NADPH + zymosterol intermediate 2 in the cytoplasm. C-3 sterol dehydrogenase (EC 1.1.1.170), encoded by ERG26. PMID 22194828. model.S(601,210) curated (PR #222)
- H+ + NADPH + zymosterol intermediate 2 -> NADP(+) + zymosterol in the cytoplasm. C-3 sterol keto reductase (zymosterol) (EC 1.1.1.270), encoded by ERG27.
- S-adenosyl-L-methionine + zymosterol -> fecosterol + H+ + S-adenosyl-L-homocysteine in the cytoplasm. S-adenosyl-methionine delta-24-sterol-c-methyltransferase (EC 2.1.1.41), encoded by ERG6.
- fecosterol -> episterol in the cytoplasm. C-8 sterol isomerase (EC 5.-.-.-), encoded by ERG2.
- episterol + H+ + NADPH + oxygen -> ergosta-5,7,24(28)-trien-3beta-ol + 2 H2O + NADP(+) in the cytoplasm. C-5 sterol desaturase (EC 1.14.19.20), encoded by ERG3.
- ergosta-5,7,24(28)-trien-3beta-ol + H+ + NADPH + oxygen -> ergosta-5,7,22,24(28)-tetraen-3beta-ol + 2 H2O + NADP(+) in the cytoplasm. C-22 sterol desaturase (NADP) (EC 1.14.19.41), encoded by ERG5.
- oxygen + S-adenosyl-L-methionine + zymosterol -> ergosta-5,7,22,24(28)-tetraen-3beta-ol + H+ + 2 H2O + S-adenosyl-L-homocysteine in the cytoplasm. cholestenol delta-isomerase, lumped reaction, no gene assigned.
- H+ + NADPH + oxygen + zymosterol intermediate 1a -> 2 H2O + NADP(+) + zymosterol intermediate 1b in the cytoplasm. C-4 methyl sterol oxidase (EC 1.14.13.72), encoded by ERG25.
- NADPH + oxygen + zymosterol intermediate 1b -> H2O + NADP(+) + zymosterol intermediate 1c in the cytoplasm. C-4 methyl sterol oxidase (EC 1.14.13.72), encoded by ERG25. PMID 22194828. model.S(601,216) curated (PR #222)
- H+ + NADH + oxygen + squalene -> (S)-2,3-epoxysqualene + H2O + NAD in the endoplasmic reticulum. squalene epoxidase (NAD) (EC 1.14.14.17), encoded by ERG1. PMID 10622712.
- H+ + NADPH + oxygen + squalene -> (S)-2,3-epoxysqualene + H2O + NADP(+) in the endoplasmic reticulum. squalene epoxidase (NADP) (EC 1.14.14.17), encoded by ERG1. PMID 10622712.
- 2 farnesyl diphosphate + H+ + NADPH -> 2 diphosphate + NADP(+) + squalene in the cytoplasm. squalene synthase (EC 2.5.1.21), encoded by ERG9.
- ergosterol + UDP-D-glucose -> ergosterol 3-beta-D-glucoside + H+ + UDP in the cytoplasm. UDP-glucose:ergosterol glucosyltransferase (EC 2.4.1.173), encoded by ATG26. PMID 10224056.
- ergosteryl palmitoleate + H2O -> ergosterol + H+ + palmitoleate in the lipid particle. ergosteryl ester hydrolase (16:1), lipid particle (EC 3.1.1.13), encoded by TGL1 or YEH1. PMID 16835446, 14640980.
- H2O + ergosteryl oleate -> ergosterol + H+ + oleate in the lipid particle. ergosteryl ester hydrolase (18:1), lipid particle (EC 3.1.1.13), encoded by TGL1 or YEH1. PMID 16835446, 14640980.
- H2O + episteryl palmitoleate -> H+ + palmitoleate + episterol in the lipid particle. episteryl ester hydrolase (16:1), lipid particle (EC 3.1.1.13), encoded by YEH1. PMID 16835446.
- H2O + episteryl oleate -> H+ + oleate + episterol in the lipid particle. episteryl ester hydrolase (18:1), lipid particle (EC 3.1.1.13), encoded by YEH1. PMID 16835446.
- H2O + fecosteryl palmitoleate -> fecosterol + H+ + palmitoleate in the lipid particle. fecosteryl ester hydrolase (16:1), lipid particle (EC 3.1.1.13), encoded by YEH1. PMID 16835446.
- H2O + fecosteryl oleate -> fecosterol + H+ + oleate in the lipid particle. fecosteryl ester hydrolase (18:1), lipid particle (EC 3.1.1.13), encoded by YEH1. PMID 16835446.
- H2O + lanosteryl palmitoleate -> H+ + palmitoleate + lanosterol in the lipid particle. lanosteryl ester hydrolase (16:1), lipid particle (EC 3.1.1.13), encoded by YEH1. PMID 16835446.
- H2O + lanosteryl oleate -> H+ + oleate + lanosterol in the lipid particle. lanosteryl ester hydrolase (18:1), lipid particle (EC 3.1.1.13), encoded by YEH1. PMID 16835446.
- H2O + zymosteryl palmitoleate -> H+ + zymosterol + palmitoleate in the lipid particle. zymosteryl ester hydrolase (16:1), lipid particle (EC 3.1.1.13), encoded by YEH1. PMID 16835446.
- H2O + zymosteryl oleate -> H+ + zymosterol + oleate in the lipid particle. zymosteryl ester hydrolase (18:1), lipid particle (EC 3.1.1.13), encoded by YEH1. PMID 16835446.
- H2O + zymosteryl palmitoleate -> H+ + zymosterol + palmitoleate in the cell envelope. zymosteryl ester hydrolase (16:1), cell envelope (EC 3.1.1.13), encoded by YEH2. PMID 15632184.
- H2O + zymosteryl oleate -> H+ + zymosterol + oleate in the cell envelope. zymosteryl ester hydrolase (18:1), cell envelope (EC 3.1.1.13), encoded by YEH2. PMID 15632184.